One subsystem of reconB (resendislab/Modeling_Heterogeneity_Cancer_Metabolism_MICOM), a genome-scale metabolic model of Homo sapiens: 15 reactions and 9 genes.

- NAD(1-) + L-arabinitol <-> proton + NADH(2-) + L-xylulose in the cytoplasm. L-arabinitol 4-dehydrogenase (EC 1.1.1.12), no gene assigned. PMID 12359133, 13922173, 15234337.
- NAD(1-) + L-gulonate <-> proton + NADH(2-) + 3-dehydro-L-gulonate in the cytoplasm. L-gulonate 3-dehydrogenase (EC 1.1.1.45), no gene assigned. PMID 6821187.
- proton + 3-dehydro-L-gulonate <-> carbon dioxide + L-xylulose in the cytoplasm. dehydro-L-gulonate decarboxylase (EC 4.1.1.34), no gene assigned. PMID 6821187.
- NAD(1-) + xylitol <-> proton + NADH(2-) + L-xylulose in the cytoplasm. xylitol:NAD oxidoreductase Pentose and glucuronate interconversions EC:1.1.1.15, no gene assigned. PMID 13373783.
- NAD(1-) + xylitol <-> proton + NADH(2-) + D-xylulose in the cytoplasm. xylitol dehydrogenase (D-xyulose-forming) (EC 1.1.1.9), no gene assigned. PMID 6821187.
- ATP(4-) + D-xylulose -> ADP(3-) + proton + D-xylulose 5-phosphate(2-) in the cytoplasm. xylulokinase (EC 2.7.1.17), encoded by XYLB [HGNC:12839].
- D-ribulose 5-phosphate(2-) <-> D-xylulose 5-phosphate(2-) in the cytoplasm. ribulose 5-phosphate 3-epimerase (EC 5.1.3.1), encoded by RPE [HGNC:10293].
- alpha-D-ribofuranose 5-phosphate + D-xylulose 5-phosphate(2-) <-> glyceraldehyde 3-phosphate(2-) + sedoheptulose 7-phosphate(2-) in the cytoplasm. transketolase (EC 2.2.1.1), encoded by TKT [HGNC:11834] or TKTL1 [HGNC:11835] or TKTL2 [HGNC:25313]. SMP Two reactions for transketolase: TKT1 and TKT2
- D-xylulose 5-phosphate(2-) + D-erythrose 4-phosphate(2-) <-> glyceraldehyde 3-phosphate(2-) + D-fructose 6-phosphate(2-) in the cytoplasm. transketolase (EC 2.2.1.1), encoded by TKT [HGNC:11834] or TKTL1 [HGNC:11835] or TKTL2 [HGNC:25313]. SMP Two reactions for transketolase: TKT1 and TKT2
- NAD(1-) + D-glucopyranose 6-phosphate(2-) <-> proton + NADH(2-) + 6-O-phosphonato-D-glucono-1,5-lactone(2-) in the endoplasmic reticulum. glucose-6-phosphate dehydrogenase, endoplasmic reticulum (EC 1.1.1.47), encoded by H6PD [HGNC:4795]. PMID 10349511, 12831846, 2156506.
- NADP(3-) + D-glucopyranose 6-phosphate(2-) <-> proton + NADPH(4-) + 6-O-phosphonato-D-glucono-1,5-lactone(2-) in the endoplasmic reticulum. glucose 6-phosphate dehydrogenase, endoplasmic reticulum (EC 1.1.1.47), encoded by G6PD [HGNC:4057] or H6PD [HGNC:4795]. PMID 10349511, 12831846, 2156506.
- proton + NADPH(4-) + D-glucuronate <-> NADP(3-) + L-gulonate in the endoplasmic reticulum. gulonate dehydrogenase, endoplasmic reticulum (EC 1.1.1.19), no gene assigned. PMID 9296457.
- NADP(3-) + D-glucopyranose 6-phosphate(2-) <-> proton + NADPH(4-) + 6-O-phosphonato-D-glucono-1,5-lactone(2-) in the cytoplasm. glucose 6-phosphate dehydrogenase (EC 1.1.1.49), encoded by G6PD [HGNC:4057]. JLR - a reversible reaction that is otherwise identical to ZWF
- alpha-D-ribose 1-phosphate(2-) <-> alpha-D-ribofuranose 5-phosphate in the cytoplasm. phosphopentomutase (EC 5.4.2.7), encoded by PGM1 [HGNC:8905] or PGM2 [HGNC:8906].
- alpha-D-ribofuranose 5-phosphate <-> D-ribulose 5-phosphate(2-) in the endoplasmic reticulum. D-Ribose-5-phosphate ketol-isomerase Pentose phosphate pathway EC:5.3.1.6, no gene assigned. PMID 14690456, 14988808, 15234337, 2843500.

Genes: H6PD, G6PD, PGM1, PGM2, RPE, TKT, TKTL1, TKTL2, XYLB

Subsystem: Pentose phosphate pathway